# Metabolic pathways - Halomonas elongata (part 6 of 8)
KEGG pathway hel01100
Organism: Halomonas elongata (Prokaryotes > Bacteria > other Gammaproteobacteria > Halomonas)
Derived from the reference map by orthology, which does not show that the pathway is active here.

Further reactions
- Prephenate <=> 3-(4-Hydroxyphenyl)pyruvate. Prephenate + NAD+ <=> 3-(4-Hydroxyphenyl)pyruvate + CO2 + NADH + H+ (R01728, EC 1.3.1.12). Catalysed by cyclohexadieny/prephenate dehydrogenase / 3-phosphoshikimate 1-carboxyvinyltransferase: aroA.
- L-Ornithine <=> D-Ornithine (R00672, EC 5.1.1.10). Catalysed by amino-acid racemase: ygeA.
- L-Arogenate <=> L-Phenylalanine. L-Arogenate <=> L-Phenylalanine + H2O + CO2 (R00691, EC 4.2.1.51). Catalysed by chorismate mutase / prephenate dehydratase: pheA.
- Nitrite <=> Ammonia. Ammonia + 3 NADP+ + 2 H2O <=> Nitrite + 3 NADPH + 3 H+ (R00789, EC 1.7.1.4). Catalysed by nitrite reductase [NAD(P)H] large subunit: nasC.
- D-Glucose 1-phosphate <=> D-Glucose 6-phosphate (R08639, EC 5.4.2.2). Catalysed by phosphomannomutase / phosphoglucomutase: algC.
- Hexadecanoic acid <=> Palmitoyl-CoA. ATP + Hexadecanoic acid + CoA <=> AMP + Palmitoyl-CoA + Diphosphate (R01280, EC 6.2.1.3). Catalysed by long-chain-fatty-acid---CoA ligase: fadD (HELO_2118).
- D-Ribose 5-phosphate <=> 5-Phospho-alpha-D-ribose 1-diphosphate. ATP + D-Ribose 5-phosphate <=> AMP + 5-Phospho-alpha-D-ribose 1-diphosphate (R01049, EC 2.7.6.1). Catalysed by ribose-phosphate pyrophosphokinase: prs (HELO_1877).
- 2-Oxoadipate <=> Glutaryl-CoA. 2-Oxoadipate + CoA + NAD+ <=> Glutaryl-CoA + CO2 + NADH + H+ (R01933, EC 1.2.1.-). Catalysed by dihydrolipoyl dehydrogenase: lpd; 2-oxoglutarate dehydrogenase E2 component (dihydrolipoamide succinyltransferase): sucB.
- Cadaverine <=> N-Hydroxycadaverine. Cadaverine + FADH2 + Oxygen <=> N-Hydroxycadaverine + FAD + H2O (R13598, EC 1.14.13.-). Catalysed by putrescine/cadaverine/1,3-diaminopropane N-hydroxylase: HELO_2824.
- Malonyl-[acyl-carrier protein] + Hexadecanoyl-[acp] <=> 3-Oxostearoyl-[acp]. Hexadecanoyl-[acp] + Malonyl-[acyl-carrier protein] <=> 3-Oxostearoyl-[acp] + Acyl-carrier protein + CO2 (R07762, EC 2.3.1.179, 2.3.1.41). Catalysed by 3-oxoacyl-[acyl-carrier-protein] synthase I: fabB; 3-oxoacyl-[acyl-carrier-protein] synthase II: fabF.
- 3-Oxostearoyl-[acp] <=> (3R)-3-Hydroxyoctadecanoyl-[acyl-carrier protein]. 3-Oxostearoyl-[acp] + NADPH + H+ <=> (3R)-3-Hydroxyoctadecanoyl-[acyl-carrier protein] + NADP+ (R07763, EC 1.1.1.100). Catalysed by 3-oxoacyl-[acyl-carrier protein] reductase: fabG, bcdA, HELO_2872, HELO_2903.
- (3R)-3-Hydroxyoctadecanoyl-[acyl-carrier protein] <=> (2E)-Octadecenoyl-[acp]. (3R)-3-Hydroxyoctadecanoyl-[acyl-carrier protein] <=> (2E)-Octadecenoyl-[acp] + H2O (R07764, EC 2.3.1.-, 4.2.1.-). Catalysed by 3-hydroxyacyl-[acyl-carrier-protein] dehydratase: fabZ.
- Retinol <=> Retinal. Retinol + NAD+ <=> Retinal + NADH + H+ (R02124, EC 1.1.1.1). Catalysed by S-(hydroxymethyl)glutathione dehydrogenase / alcohol dehydrogenase: frmA (HELO_3466); alcohol dehydrogenase, propanol-preferring: adh2 (HELO_2818).
- CoA <=> Acyl-carrier protein. CoA + Apo-[acyl-carrier protein] <=> Adenosine 3',5'-bisphosphate + Acyl-carrier protein (R01625, EC 2.7.8.7). Catalysed by holo-[acyl-carrier protein] synthase: acpS (HELO_3016).
- Acyl-carrier protein <=> Pantetheine 4'-phosphate. Acyl-carrier protein + H2O <=> Pantetheine 4'-phosphate + Apo-[acyl-carrier protein] (R01623, EC 3.1.4.14). Catalysed by acyl carrier protein phosphodiesterase: acpH (HELO_2622).
- Pantetheine 4'-phosphate <=> Dephospho-CoA. Dephospho-CoA + H2O <=> Pantetheine 4'-phosphate + AMP (R03036, EC 3.6.1.9). Catalysed by nucleoside triphosphate diphosphatase: mazG (HELO_3011).
- Acetyl-CoA <=> Malonyl-CoA. Malonyl-CoA <=> Acetyl-CoA + CO2 (R00233, EC 4.1.1.9). Catalysed by malonyl-CoA decarboxylase: HELO_1501.
- Acetoacetyl-CoA <=> Acetoacetate. Succinyl-CoA + Acetoacetate <=> Succinate + Acetoacetyl-CoA (R00410, EC 2.8.3.5). Catalysed by 3-oxoacid CoA-transferase subunit A: scoA (HELO_2537); 3-oxoacid CoA-transferase subunit B: scoB (HELO_2538).
- Acetoacetyl-CoA <=> Acetoacetate. ATP + Acetoacetate + CoA <=> AMP + Diphosphate + Acetoacetyl-CoA (R01357, EC 6.2.1.16). Catalysed by acetoacetyl-CoA synthetase: HELO_2535.
- (S)-3-Hydroxybutanoyl-CoA <=> (R)-3-Hydroxybutanoyl-CoA (R03276, EC 5.1.2.3). Catalysed by 3-hydroxyacyl-CoA dehydrogenase / enoyl-CoA hydratase / 3-hydroxybutyryl-CoA epimerase / enoyl-CoA isomerase: fadB.
- (R)-3-Hydroxybutanoyl-CoA <=> Poly-beta-hydroxybutyrate. n (R)-3-Hydroxybutanoyl-CoA <=> Poly-beta-hydroxybutyrate + n CoA (R04254, EC 2.3.1.304). Catalysed by poly[(R)-3-hydroxyalkanoate] polymerase subunit PhaC: phbC (HELO_3394).
- Crotonoyl-CoA <=> Butanoyl-CoA. Butanoyl-CoA + NAD+ <=> Crotonoyl-CoA + NADH + H+ (R01171, EC 1.3.1.44). Catalysed by enoyl-[acyl-carrier protein] reductase / trans-2-enoyl-CoA reductase (NAD+): fabV.
- 3-Oxopropanoate <=> beta-Alanine. L-Alanine + 3-Oxopropanoate <=> Pyruvate + beta-Alanine (R00907, EC 2.6.1.18). Catalysed by beta-alanine--pyruvate transaminase: HELO_1291.
- 3-Oxopropanoate <=> beta-Alanine. beta-Alanine + 2-Oxoglutarate <=> 3-Oxopropanoate + L-Glutamate (R00908, EC 2.6.1.19). Catalysed by 4-aminobutyrate aminotransferase / (S)-3-amino-2-methylpropionate transaminase / 5-aminovalerate transaminase: gabT1.
- Methylmalonate <=> (R)-Methylmalonyl-CoA. Methylmalonate + CoA + ATP <=> (R)-Methylmalonyl-CoA + AMP + Diphosphate (R03383, EC 6.2.1.-). Catalysed by malonyl-CoA/methylmalonyl-CoA synthetase: matB (HELO_1500).
- Propanoyl-CoA <=> 2-Methylacetoacetyl-CoA. Propanoyl-CoA + Acetyl-CoA <=> CoA + 2-Methylacetoacetyl-CoA (R00927, EC 2.3.1.16). Catalysed by acetyl-CoA acyltransferase: fadA.
- Propanoyl-CoA <=> Enzyme N6-(S-propyldihydrolipoyl)lysine. Propanoyl-CoA + Enzyme N6-(dihydrolipoyl)lysine <=> CoA + Enzyme N6-(S-propyldihydrolipoyl)lysine (R10998, EC 2.3.1.168). Catalysed by 2-oxoisovalerate dehydrogenase E2 component (dihydrolipoyl transacylase): bkdB.
- 2,5-Dichloro-4-oxohex-2-enedioate <=> 2,5-Dichloro-carboxymethylenebut-2-en-4-olide. 2,5-Dichloro-carboxymethylenebut-2-en-4-olide + H2O <=> 2,5-Dichloro-4-oxohex-2-enedioate (R06835, EC 3.1.1.45). Catalysed by carboxymethylenebutenolidase: HELO_3165.
- L-Glutamate <=> L-Glutamine. L-Glutamine + H2O <=> L-Glutamate + Ammonia (R00256, EC 6.3.5.5). Catalysed by carbamoyl-phosphate synthase large subunit: carB; carbamoyl-phosphate synthase small subunit: carA.
- 2-Oxoglutaramate <=> 2-Oxoglutarate. 2-Oxoglutaramate + H2O <=> 2-Oxoglutarate + Ammonia (R00269, EC 3.5.1.3). Catalysed by omega-amidase: HELO_2703.
- L-Glutamate <=> D-Glutamate (R00260, EC 5.1.1.3). Catalysed by glutamate racemase: murI (HELO_3051).
- 2-Oxoglutarate <=> L-Glutamate. 2 L-Glutamate + NADP+ <=> L-Glutamine + 2-Oxoglutarate + NADPH + H+ (R00114, EC 1.4.1.13). Catalysed by glutamate synthase (NADPH) large chain: gltB; glutamate synthase (NADPH) small chain: gltD.
- L-Glutamate <=> (S)-1-Pyrroline-5-carboxylate. (S)-1-Pyrroline-5-carboxylate + NAD+ + 2 H2O <=> L-Glutamate + NADH + H+ (R00707, EC 1.2.1.88). Catalysed by RHH-type transcriptional regulator, proline utilization regulon repressor / proline dehydrogenase / delta 1-pyrroline-5-carboxylate dehydrogenase: putA.
- 2-Oxoglutarate <=> L-Glutamate. L-Glutamate + NAD+ + H2O <=> 2-Oxoglutarate + Ammonia + NADH + H+ (R00243, EC 1.4.1.2). Catalysed by glutamate dehydrogenase: gdh (HELO_3049).
- Glyoxylate <=> 2-Hydroxy-3-oxopropanoate. 2 Glyoxylate <=> 2-Hydroxy-3-oxopropanoate + CO2 (R00013, EC 4.1.1.47). Catalysed by tartronate-semialdehyde synthase: gcl (HELO_1601).
- Glyoxylate <=> Glycolate. Glycolate + NADP+ <=> Glyoxylate + NADPH + H+ (R00465, EC 1.1.1.79). Catalysed by glyoxylate/hydroxypyruvate reductase: ghrA.
- (4R)-4-Hydroxy-2-oxoglutarate <=> L-erythro-4-Hydroxyglutamate. L-erythro-4-Hydroxyglutamate + 2-Oxoglutarate <=> (4R)-4-Hydroxy-2-oxoglutarate + L-Glutamate (R05052, EC 2.6.1.1). Catalysed by aspartate aminotransferase: phhC.
- L-erythro-4-Hydroxyglutamate <=> L-1-Pyrroline-3-hydroxy-5-carboxylate. L-1-Pyrroline-3-hydroxy-5-carboxylate + NAD+ + 2 H2O <=> L-erythro-4-Hydroxyglutamate + NADH + H+ (R04444, EC 1.2.1.88). Catalysed by RHH-type transcriptional regulator, proline utilization regulon repressor / proline dehydrogenase / delta 1-pyrroline-5-carboxylate dehydrogenase: putA.
- L-erythro-4-Hydroxyglutamate <=> L-1-Pyrroline-3-hydroxy-5-carboxylate. L-1-Pyrroline-3-hydroxy-5-carboxylate + NADP+ + 2 H2O <=> L-erythro-4-Hydroxyglutamate + NADPH + H+ (R04445, EC 1.2.1.88). Catalysed by RHH-type transcriptional regulator, proline utilization regulon repressor / proline dehydrogenase / delta 1-pyrroline-5-carboxylate dehydrogenase: putA.
- L-erythro-4-Hydroxyglutamate <=> L-4-Hydroxyglutamate semialdehyde. L-erythro-4-Hydroxyglutamate + NADH + H+ <=> L-4-Hydroxyglutamate semialdehyde + NAD+ + H2O (R05051, EC 1.2.1.88). Catalysed by RHH-type transcriptional regulator, proline utilization regulon repressor / proline dehydrogenase / delta 1-pyrroline-5-carboxylate dehydrogenase: putA.
- Glyoxylate <=> Glycolate. Glycolate + Acceptor <=> Glyoxylate + Reduced acceptor (R00476, EC 1.1.99.14). Catalysed by glycolate dehydrogenase FAD-linked subunit: glcD; glycolate dehydrogenase FAD-binding subunit: glcE; glycolate dehydrogenase iron-sulfur subunit: glcF.
- Glycolaldehyde <=> Glycolate. Glycolaldehyde + NAD+ + H2O <=> Glycolate + NADH + H+ (R01333, EC 1.2.1.21). Catalysed by lactaldehyde dehydrogenase / glycolaldehyde dehydrogenase: aldA (HELO_4215).
- Hydroxypyruvate <=> 2-Hydroxy-3-oxopropanoate (R01394, EC 5.3.1.22). Catalysed by hydroxypyruvate isomerase: HELO_1208, hyi (HELO_1602), HELO_4234.
- Ammonia <=> Carbamoyl phosphate. ATP + Ammonia + HCO3- <=> ADP + Carbamoyl phosphate + H2O (R00150, EC 2.7.2.2). Catalysed by carbamate kinase: arcC (HELO_2674).
- Pyruvate <=> (S)-Lactate. (S)-Lactate + 2 Ferricytochrome c <=> Pyruvate + 2 Ferrocytochrome c + 2 H+ (R00196, EC 1.1.2.3). Catalysed by L-lactate dehydrogenase (cytochrome): lldD (HELO_1220).
- Acetate <=> Acetyl adenylate. ATP + Acetate <=> Diphosphate + Acetyl adenylate (R00316, EC 6.2.1.1). Catalysed by acetyl-CoA synthetase: HELO_2142, acsA.
- Acetyl adenylate <=> Acetyl-CoA. Acetyl adenylate + CoA <=> AMP + Acetyl-CoA (R00236, EC 6.2.1.1). Catalysed by acetyl-CoA synthetase: HELO_2142, acsA.
- Acetaldehyde <=> Acetate. Acetaldehyde + NADP+ + H2O <=> Acetate + NADPH + H+ (R00711, EC 1.2.1.-). Catalysed by aldehyde dehydrogenase: acoD (HELO_2817).
- (S)-Lactate <=> Lactoyl-CoA. Lactoyl-CoA + Propanoate <=> (S)-Lactate + Propanoyl-CoA (R01449, EC 2.8.3.1). Catalysed by propionate CoA-transferase: ydiF (HELO_3948).
- Methylglyoxal <=> Pyruvate. Methylglyoxal + NAD+ + H2O <=> Pyruvate + NADH + H+ (R00203, EC 1.2.1.22). Catalysed by lactaldehyde dehydrogenase / glycolaldehyde dehydrogenase: aldA.
- Acetyl phosphate <=> Acetate. Acetyl phosphate + H2O <=> Acetate + Orthophosphate (R00317, EC 3.6.1.7). Catalysed by acylphosphatase: acyP (HELO_2553).
- Pyruvate <=> Acetyl-CoA. Pyruvate + CoA + NAD+ <=> Acetyl-CoA + CO2 + NADH + H+ (R00209, EC 1.2.1.104). Catalysed by pyruvate dehydrogenase E1 component: aceE (HELO_3572); dihydrolipoyl dehydrogenase: lpd; pyruvate dehydrogenase E2 component (dihydrolipoyllysine-residue acetyltransferase): aceF (HELO_3571).
- Pyruvate <=> L-Cysteine. L-Cysteine + H2O <=> Hydrogen sulfide + Pyruvate + Ammonia (R00782, EC 4.4.1.13). Catalysed by cysteine-S-conjugate beta-lyase: patB.
- L-Cystine <=> Thiocysteine. L-Cystine + H2O <=> Pyruvate + Ammonia + Thiocysteine (R02408, EC 4.4.1.13). Catalysed by cysteine-S-conjugate beta-lyase: patB.
- L-Cysteate <=> 3-Sulfopyruvate. L-Cysteate + 2-Oxoglutarate <=> 3-Sulfopyruvate + L-Glutamate (R02433, EC 2.6.1.1). Catalysed by aspartate aminotransferase: phhC.
- D-Alanine <=> D-Alanyl-D-alanine. ATP + 2 D-Alanine <=> ADP + Orthophosphate + D-Alanyl-D-alanine (R01150, EC 6.3.2.4). Catalysed by D-alanine-D-alanine ligase: ddl (HELO_1964).
- Pyruvate <=> Mercaptopyruvate. Mercaptopyruvate + Thioredoxin <=> Hydrogen sulfide + Pyruvate + Thioredoxin disulfide (R03105, EC 2.8.1.2). Catalysed by thiosulfate/3-mercaptopyruvate sulfurtransferase: rhdA (HELO_1730), HELO_2007, HELO_2733.
- L-Cysteine <=> D-Cysteine (R00903, EC 5.1.1.10). Catalysed by amino-acid racemase: ygeA.
- 3-Sulfinylpyruvate <=> 3-Sulfino-L-alanine. 3-Sulfino-L-alanine + 2-Oxoglutarate <=> 3-Sulfinylpyruvate + L-Glutamate (R02619, EC 2.6.1.1). Catalysed by aspartate aminotransferase: phhC.
- L-Cysteine + [Enzyme]-cysteine <=> [Enzyme]-S-sulfanylcysteine. [Enzyme]-cysteine + L-Cysteine <=> [Enzyme]-S-sulfanylcysteine + L-Alanine (R07460, EC 2.8.1.7). Catalysed by cysteine desulfurase: iscS (HELO_1393).
- Mercaptopyruvate <=> L-Cysteine. L-Cysteine + 2-Oxoglutarate <=> Mercaptopyruvate + Glutamate (R00896, EC 2.6.1.1). Catalysed by aspartate aminotransferase: phhC.
- Phosphoenolpyruvate <=> Pyruvate. Nucleoside triphosphate + Pyruvate <=> NDP + Phosphoenolpyruvate (R02320, EC 2.7.1.40). Catalysed by pyruvate kinase: pykA2, pykA1.
- Oxaloacetate <=> L-Aspartate. L-Aspartate + H2O + Oxygen <=> Oxaloacetate + Ammonia + Hydrogen peroxide (R00357, EC 1.4.3.16). Catalysed by L-aspartate oxidase: nadB.
- Oxaloacetate <=> Pyruvate. Oxaloacetate + 2 Sodium cation <=> Pyruvate + CO2 + 2 Sodium cation (R12212, EC 7.2.4.2). Catalysed by oxaloacetate decarboxylase (Na+ extruding) subunit alpha: oadA (HELO_3735); oxaloacetate decarboxylase (Na+ extruding) subunit gamma: oadC (HELO_3736); carboxybiotin decarboxylase: oadB (HELO_3734).
- L-Threonine O-3-phosphate <=> D-1-Aminopropan-2-ol O-phosphate. L-Threonine O-3-phosphate <=> D-1-Aminopropan-2-ol O-phosphate + CO2 (R06530, EC 4.1.1.81). Catalysed by threonine-phosphate decarboxylase: cobD (HELO_1817).
- Glyoxylate <=> Glycolate. Glycolate + NAD+ <=> Glyoxylate + NADH + H+ (R00717, EC 1.1.1.29). Catalysed by glycerate dehydrogenase: HELO_2556.
- 2-Oxoglutarate <=> Succinyl-CoA. 2-Oxoglutarate + CoA + NAD+ <=> Succinyl-CoA + CO2 + NADH + H+ (R08549, EC 1.2.1.105). Catalysed by 2-oxoglutarate dehydrogenase E1 component: sucA; dihydrolipoyl dehydrogenase: lpd; 2-oxoglutarate dehydrogenase E2 component (dihydrolipoamide succinyltransferase): sucB.
- L-Glutamine <=> D-Glutamine (R00579, EC 5.1.1.10). Catalysed by amino-acid racemase: ygeA.
- Succinate semialdehyde <=> 2,4-Dihydroxyhept-2-enedioate. Succinate semialdehyde + Pyruvate <=> 2,4-Dihydroxyhept-2-enedioate (R01647, EC 4.1.2.52). Catalysed by 4-hydroxy-2-oxoheptanedioate aldolase: hpcH (HELO_4214).
- 4-Hydroxybutanoic acid <=> Succinate semialdehyde. 4-Hydroxybutanoic acid + NAD+ <=> Succinate semialdehyde + NADH + H+ (R01644, EC 1.1.1.61). Catalysed by 4-hydroxybutyrate dehydrogenase: HELO_1042.
- 2-Methylprop-2-enoyl-CoA <=> (S)-3-Hydroxyisobutyryl-CoA. 2-Methylprop-2-enoyl-CoA + H2O <=> (S)-3-Hydroxyisobutyryl-CoA (R04224, EC 4.2.1.17). Catalysed by 3-hydroxyacyl-CoA dehydrogenase / enoyl-CoA hydratase / 3-hydroxybutyryl-CoA epimerase / enoyl-CoA isomerase: fadB.
- (S)-3-Hydroxyisobutyrate <=> (S)-Methylmalonate semialdehyde. (S)-3-Hydroxyisobutyrate + NAD+ <=> (S)-Methylmalonate semialdehyde + NADH + H+ (R05066, EC 1.1.1.31). Catalysed by 3-hydroxyisobutyrate dehydrogenase: mmsB (HELO_2425).
- (S)-Methylmalonate semialdehyde <=> Propanoyl-CoA. (S)-Methylmalonate semialdehyde + CoA + NAD+ <=> Propanoyl-CoA + CO2 + NADH + H+ (R00935, EC 1.2.1.27). Catalysed by malonate-semialdehyde dehydrogenase (acetylating) / methylmalonate-semialdehyde dehydrogenase: mmsA2, mmsA1, mmsA3.
- (S)-Methylmalonate semialdehyde <=> L-3-Aminoisobutanoate. L-Alanine + (S)-Methylmalonate semialdehyde <=> Pyruvate + L-3-Aminoisobutanoate (R04187, EC 2.6.1.18). Catalysed by beta-alanine--pyruvate transaminase: HELO_1291.
- (S)-Methylmalonate semialdehyde <=> L-3-Aminoisobutanoate. L-3-Aminoisobutanoate + 2-Oxoglutarate <=> (S)-Methylmalonate semialdehyde + L-Glutamate (R04188, EC 2.6.1.22). Catalysed by 4-aminobutyrate aminotransferase / (S)-3-amino-2-methylpropionate transaminase / 5-aminovalerate transaminase: gabT1.
- 2-Methylpropanoyl-CoA <=> [Dihydrolipoyllysine-residue (2-methylpropanoyl)transferase] S-(2-methylpropanoyl)dihydrolipoyllysine. 2-Methylpropanoyl-CoA + Enzyme N6-(dihydrolipoyl)lysine <=> CoA + [Dihydrolipoyllysine-residue (2-methylpropanoyl)transferase] S-(2-methylpropanoyl)dihydrolipoyllysine (R02662, EC 2.3.1.168). Catalysed by 2-oxoisovalerate dehydrogenase E2 component (dihydrolipoyl transacylase): bkdB.
- (9Z,12Z,15Z)-Octadecatrienoic acid <=> Phosphatidylcholine. Phosphatidylcholine + H2O <=> 1-Acyl-sn-glycero-3-phosphocholine + (9Z,12Z,15Z)-Octadecatrienoic acid (R07859, EC 3.1.1.4). Catalysed by phospholipase A1/A2: pldA (HELO_2044).
- (9Z,12Z,15Z)-Octadecatrienoic acid <=> Phosphatidylcholine. Phosphatidylcholine + H2O <=> 2-Acyl-sn-glycero-3-phosphocholine + (9Z,12Z,15Z)-Octadecatrienoic acid (R07860, EC 3.1.1.32). Catalysed by phospholipase A1/A2: pldA.
- D-Phenylalanine <=> Phenylpyruvate. D-Phenylalanine + H2O + Quinone <=> Phenylpyruvate + Ammonia + Hydroquinone (R01374, EC 1.4.5.1). Catalysed by D-amino-acid dehydrogenase: dadA (HELO_2251).
- Phenylpyruvate <=> 2-Hydroxyphenylacetate. Phenylpyruvate + Oxygen <=> 2-Hydroxyphenylacetate + CO2 (R01372, EC 1.13.11.27). Catalysed by 4-hydroxyphenylpyruvate dioxygenase: hpd.
- 2-Phenylacetamide <=> Phenylacetic acid. 2-Phenylacetamide + H2O <=> Phenylacetic acid + Ammonia (R02540, EC 3.5.1.4). Catalysed by amidase: HELO_2947, HELO_4085.
- L-Phenylalanine <=> 2-Phenylacetamide. L-Phenylalanine + Oxygen <=> 2-Phenylacetamide + CO2 (R00698, EC 1.11.1.21). Catalysed by catalase-peroxidase: katG (HELO_1513).
- L-Phenylalanine <=> L-Tyrosine. Tetrahydrobiopterin + L-Phenylalanine + Oxygen <=> Dihydrobiopterin + L-Tyrosine + H2O (R01795, EC 1.14.16.1). Catalysed by phenylalanine-4-hydroxylase: phhA (HELO_2254).
- Mandelonitrile <=> Prunasin. Prunasin + H2O <=> Mandelonitrile + D-Glucose (R02558, EC 3.2.1.21). Catalysed by beta-glucosidase: HELO_2780.
- Prunasin <=> Amygdalin. Prunasin + D-Glucose <=> Amygdalin + H2O (R02985, EC 3.2.1.21). Catalysed by beta-glucosidase: HELO_2780.
- Quercetin <=> Isoquercitrin. Isoquercitrin + H2O <=> Quercetin + beta-D-Glucose (R13065, EC 3.2.1.21). Catalysed by beta-glucosidase: HELO_2780.
- 4-Hydroxy-3-methoxy-benzaldehyde <=> Vanillate. 4-Hydroxy-3-methoxy-benzaldehyde + NAD+ + H2O <=> Vanillate + NADH + H+ (R05699, EC 1.2.1.67). Catalysed by vanillin dehydrogenase: vdh (HELO_3932).
- Ferulate <=> Feruloyl-CoA. Ferulate + CoA + ATP <=> Feruloyl-CoA + Products of ATP breakdown (R05744, EC 6.2.1.34). Catalysed by trans-feruloyl-CoA synthase: HELO_3953.
- 4-Coumaryl alcohol <=> p-Hydroxyphenyl lignin (R04007, EC 1.11.1.21). Catalysed by catalase-peroxidase: katG.
- Coniferyl alcohol <=> Guaiacyl lignin (R02596, EC 1.11.1.21). Catalysed by catalase-peroxidase: katG.
- Sinapyl alcohol <=> Syringyl lignin (R03919, EC 1.11.1.21). Catalysed by catalase-peroxidase: katG.
- Itaconate <=> Itaconyl-CoA. ATP + Itaconate + CoA <=> ADP + Orthophosphate + Itaconyl-CoA (R02404, EC 6.2.1.5). Catalysed by succinyl-CoA synthetase alpha subunit: sucD; succinyl-CoA synthetase beta subunit: sucC.
- Glycerone phosphate <=> Methylglyoxal. Glycerone phosphate <=> Methylglyoxal + Orthophosphate (R01016, EC 4.2.3.3). Catalysed by methylglyoxal synthase: mgsA (HELO_4244).
- 2-Deoxy-5-keto-D-gluconic acid 6-phosphate <=> 2-Deoxy-5-keto-D-gluconic acid. 2-Deoxy-5-keto-D-gluconic acid + ATP <=> 2-Deoxy-5-keto-D-gluconic acid 6-phosphate + ADP (R05661, EC 2.7.1.92). Catalysed by 5-dehydro-2-deoxygluconokinase: iolC (HELO_4233).
- D-Fructose 6-phosphate <=> D-Fructose 1,6-bisphosphate. Diphosphate + D-Fructose 6-phosphate <=> Orthophosphate + D-Fructose 1,6-bisphosphate (R00764, EC 2.7.1.90). Catalysed by ATP-dependent phosphofructokinase / diphosphate-dependent phosphofructokinase: pfkA.
- D-Ribulose 5-phosphate <=> D-Ribulose. ATP + D-Ribulose <=> ADP + D-Ribulose 5-phosphate (R01526, EC 2.7.1.16). Catalysed by ribulokinase: HELO_3496.
- D-Ribulose <=> Ribitol. Ribitol + NAD+ <=> D-Ribulose + NADH + H+ (R01895, EC 1.1.1.56). Catalysed by ribitol 2-dehydrogenase: rbtD (HELO_3492).
- GTP <=> GMP. GTP + H2O <=> GMP + Diphosphate (R00426, EC 3.6.1.9). Catalysed by nucleoside triphosphate diphosphatase: mazG.
- GTP <=> Guanosine 3'-diphosphate 5'-triphosphate. ATP + GTP <=> AMP + Guanosine 3'-diphosphate 5'-triphosphate (R00429, EC 2.7.6.5). Catalysed by GTP pyrophosphokinase: relA (HELO_3012); GTP diphosphokinase / guanosine-3',5'-bis(diphosphate) 3'-diphosphatase: spoT (HELO_4405).
- Guanosine 3'-diphosphate 5'-triphosphate <=> Guanosine 3',5'-bis(diphosphate). Guanosine 3'-diphosphate 5'-triphosphate + H2O <=> Guanosine 3',5'-bis(diphosphate) + Orthophosphate (R03409, EC 3.6.1.11, 3.6.1.40). Catalysed by exopolyphosphatase / guanosine-5'-triphosphate,3'-diphosphate pyrophosphatase: ppx (HELO_3786).
- Guanosine 3',5'-bis(diphosphate) <=> GDP. Guanosine 3',5'-bis(diphosphate) + H2O <=> GDP + Diphosphate (R00336, EC 3.1.7.2). Catalysed by GTP diphosphokinase / guanosine-3',5'-bis(diphosphate) 3'-diphosphatase: spoT.
- GDP <=> GTP. GTP + Pyruvate <=> GDP + Phosphoenolpyruvate (R00430, EC 2.7.1.40). Catalysed by pyruvate kinase: pykA2, pykA1.
- Guanine <=> GMP. GMP + Diphosphate <=> Guanine + 5-Phospho-alpha-D-ribose 1-diphosphate (R01229, EC 2.4.2.22, 2.4.2.8). Catalysed by hypoxanthine phosphoribosyltransferase: HELO_2708; xanthine phosphoribosyltransferase: gpt (HELO_2993).
- Xanthine <=> Xanthosine 5'-phosphate. Xanthosine 5'-phosphate + Diphosphate <=> Xanthine + 5-Phospho-alpha-D-ribose 1-diphosphate (R02142, EC 2.4.2.22, 2.4.2.8). Catalysed by hypoxanthine phosphoribosyltransferase: HELO_2708; xanthine phosphoribosyltransferase: gpt.
- Xanthosine 5'-phosphate <=> Xanthosine. Xanthosine 5'-phosphate + H2O <=> Xanthosine + Orthophosphate (R02719, EC 3.1.3.5). Catalysed by 5'/3'-nucleotidase: surE.
- Xanthosine <=> Xanthine. Xanthosine + Orthophosphate <=> Xanthine + alpha-D-Ribose 1-phosphate (R02297, EC 2.4.2.1). Catalysed by purine-nucleoside phosphorylase: deoD.
- dGTP <=> dGMP. dGTP + H2O <=> dGMP + Diphosphate (R01855, EC 3.6.1.-). Catalysed by XTP/dITP diphosphohydrolase: rdgB (HELO_4466).
- dGTP <=> Deoxyguanosine. dGTP + H2O <=> Deoxyguanosine + Triphosphate (R01856, EC 3.1.5.1). Catalysed by dGTPase: HELO_1138.
- Deoxyguanosine <=> dGMP. dGMP + H2O <=> Deoxyguanosine + Orthophosphate (R01968, EC 3.1.3.5, 3.1.3.89). Catalysed by 5'/3'-nucleotidase: surE; 5'-nucleotidase: yfdR (HELO_4026).
- Deoxyguanosine <=> Guanine. Deoxyguanosine + Orthophosphate <=> Guanine + 2-Deoxy-D-ribose 1-phosphate (R01969, EC 2.4.2.1). Catalysed by purine-nucleoside phosphorylase: deoD.
- GTP <=> dGTP. GTP + Formate <=> dGTP + CO2 + H2O (R11633, EC 1.1.98.6). Catalysed by ribonucleoside-triphosphate reductase (formate): HELO_1639.
- Dihydrofolate <=> Folate. Dihydrofolate + NAD+ <=> Folate + NADH + H+ (R02235, EC 1.5.1.3). Catalysed by dihydrofolate reductase: folA.
- Folate <=> Tetrahydrofolate. Tetrahydrofolate + 2 NAD+ <=> Folate + 2 NADH + 2 H+ (R00937, EC 1.5.1.3). Catalysed by dihydrofolate reductase: folA.
- Tetrahydrofolate <=> 10-Formyltetrahydrofolate. 10-Formyltetrahydrofolate + H2O <=> Formate + Tetrahydrofolate (R00944, EC 3.5.1.10). Catalysed by formyltetrahydrofolate deformylase: purU1 (HELO_2974), purU2 (HELO_3444).
- Folinic acid <=> 5,10-Methenyltetrahydrofolate. ATP + Folinic acid + H+ <=> ADP + Orthophosphate + 5,10-Methenyltetrahydrofolate (R02301, EC 6.3.3.2). Catalysed by 5-formyltetrahydrofolate cyclo-ligase: HELO_1022.
- Tetrahydrofolate <=> 10-Formyltetrahydrofolate. L-Methionyl-tRNA + 10-Formyltetrahydrofolate <=> Tetrahydrofolate + N-Formylmethionyl-tRNA (R03940, EC 2.1.2.9). Catalysed by methionyl-tRNA formyltransferase: fmt (HELO_1375).
- Tetrahydrofolate <=> 5,10-Methenyltetrahydrofolate. 5'-Phosphoribosylglycinamide + 5,10-Methenyltetrahydrofolate + H2O <=> 5'-Phosphoribosyl-N-formylglycinamide + Tetrahydrofolate (R04326, EC 2.1.2.2). Catalysed by phosphoribosylglycinamide formyltransferase 1: purN.
- Folate <=> Tetrahydrofolate. Tetrahydrofolate + 2 NADP+ <=> Folate + 2 NADPH + 2 H+ (R00940, EC 1.5.1.3). Catalysed by dihydrofolate reductase: folA.
- Dihydrofolate <=> Folate. Dihydrofolate + NADP+ <=> Folate + NADPH + H+ (R02236, EC 1.5.1.3). Catalysed by dihydrofolate reductase: folA.
- Thiosulfate <=> Sulfite. Thiosulfate + Cyanide ion <=> Sulfite + Thiocyanate (R01931, EC 2.8.1.1). Catalysed by thiosulfate/3-mercaptopyruvate sulfurtransferase: rhdA, HELO_2007, HELO_2733; thiosulfate sulfurtransferase: glpE (HELO_3479).
- P1,P4-Bis(5'-adenosyl)tetraphosphate <=> ADP. P1,P4-Bis(5'-adenosyl)tetraphosphate + H2O <=> 2 ADP (R00125, EC 3.6.1.41). Catalysed by bis(5'-nucleosyl)-tetraphosphatase (symmetrical): apaH (HELO_3480).
- AMP <=> Adenine. AMP + H2O <=> Adenine + D-Ribose 5-phosphate (R00182, EC 3.2.2.4). Catalysed by pyrimidine/purine-5'-nucleotide nucleosidase: ygdH (HELO_2524).
- Adenosine <=> Adenine. Adenosine + Orthophosphate <=> Adenine + alpha-D-Ribose 1-phosphate (R01561, EC 2.4.2.1). Catalysed by purine-nucleoside phosphorylase: deoD; purine-nucleoside/S-methyl-5'-thioadenosine phosphorylase / adenosine deaminase: HELO_1331.
- AMP <=> Adenine. AMP + Diphosphate <=> Adenine + 5-Phospho-alpha-D-ribose 1-diphosphate (R00190, EC 2.4.2.7). Catalysed by adenine phosphoribosyltransferase: apt (HELO_2994).
- ATP <=> AMP. ATP + H2O <=> AMP + Diphosphate (R00087, EC 3.6.1.9). Catalysed by nucleoside triphosphate diphosphatase: mazG.
- 3',5'-Cyclic AMP <=> AMP. 3',5'-Cyclic AMP + H2O <=> AMP (R00191, EC 3.1.4.53). Catalysed by 3',5'-cyclic-AMP phosphodiesterase: cpdA (HELO_1713).
- dATP <=> dADP. dATP + Pyruvate <=> dADP + Phosphoenolpyruvate (R01138, EC 2.7.1.40). Catalysed by pyruvate kinase: pykA2, pykA1.
- dADP <=> dAMP. ATP + dAMP <=> ADP + dADP (R01547, EC 2.7.4.3). Catalysed by adenylate kinase: adk.
- dAMP <=> Deoxyadenosine. dAMP + H2O <=> Deoxyadenosine + Orthophosphate (R02088, EC 3.1.3.5, 3.1.3.89). Catalysed by 5'/3'-nucleotidase: surE; 5'-nucleotidase: yfdR.
- Deoxyadenosine <=> Adenine. Deoxyadenosine + Orthophosphate <=> Adenine + 2-Deoxy-D-ribose 1-phosphate (R02557, EC 2.4.2.1). Catalysed by purine-nucleoside phosphorylase: deoD.
- ATP <=> dATP. ATP + Formate <=> dATP + CO2 + H2O (R11634, EC 1.1.98.6). Catalysed by ribonucleoside-triphosphate reductase (formate): HELO_1639.
- L-Methionine <=> L-Methionine S-oxide. L-Methionine + Thioredoxin disulfide + H2O <=> L-Methionine S-oxide + Thioredoxin (R02025, EC 1.8.4.14). Catalysed by L-methionine (R)-S-oxide reductase: msrC (HELO_3000).
- Cob(I)yrinate a,c diamide <=> Adenosyl cobyrinate a,c diamide. Cob(I)yrinate a,c diamide + ATP <=> Adenosyl cobyrinate a,c diamide + Triphosphate (R05220, EC 2.5.1.17). Catalysed by cob(I)alamin adenosyltransferase: cobO1, cobO2.
- 1-(5'-Phosphoribosyl)-5-amino-4-imidazolecarboxamide <=> 5-Amino-4-imidazolecarboxyamide. 1-(5'-Phosphoribosyl)-5-amino-4-imidazolecarboxamide + Diphosphate <=> 5-Amino-4-imidazolecarboxyamide + 5-Phospho-alpha-D-ribose 1-diphosphate (R04378, EC 2.4.2.7). Catalysed by adenine phosphoribosyltransferase: apt.
- Hypoxanthine <=> Adenine. Adenine + H2O <=> Hypoxanthine + Ammonia (R01244, EC 3.5.4.2). Catalysed by adenine deaminase: HELO_2460.
- Hypoxanthine <=> Deoxyinosine. Deoxyinosine + Orthophosphate <=> Hypoxanthine + 2-Deoxy-D-ribose 1-phosphate (R02748, EC 2.4.2.1). Catalysed by purine-nucleoside phosphorylase: deoD.
- IMP <=> Hypoxanthine. IMP + Diphosphate <=> Hypoxanthine + 5-Phospho-alpha-D-ribose 1-diphosphate (R01132, EC 2.4.2.8). Catalysed by hypoxanthine phosphoribosyltransferase: HELO_2708.
- Dimethylallyl diphosphate <=> tRNA containing 6-isopentenyladenosine. Dimethylallyl diphosphate + tRNA adenine <=> Diphosphate + tRNA containing 6-isopentenyladenosine (R01122, EC 2.5.1.75). Catalysed by tRNA dimethylallyltransferase: miaA (HELO_3365).
- 3-Methyl-2-oxobutanoic acid <=> L-Valine. L-Valine + Pyruvate <=> 3-Methyl-2-oxobutanoic acid + L-Alanine (R01215, EC 2.6.1.66). Catalysed by alanine-synthesizing transaminase: alaA.
- 3-Methyl-2-oxobutanoic acid <=> L-Valine. L-Valine + H2O + NAD+ <=> 3-Methyl-2-oxobutanoic acid + Ammonia + NADH + H+ (R01434, EC 1.4.1.9). Catalysed by leucine dehydrogenase: ldh (HELO_2552).
- 3-Methyl-2-oxobutanoic acid <=> [Dihydrolipoyllysine-residue (2-methylpropanoyl)transferase] S-(2-methylpropanoyl)dihydrolipoyllysine. 3-Methyl-2-oxobutanoic acid + Enzyme N6-(lipoyl)lysine <=> [Dihydrolipoyllysine-residue (2-methylpropanoyl)transferase] S-(2-methylpropanoyl)dihydrolipoyllysine + CO2 (R01701, EC 1.2.4.4). Catalysed by 2-oxoisovalerate dehydrogenase E1 component subunit alpha: bkdA1; 2-oxoisovalerate dehydrogenase E1 component subunit beta: bkdA2.
- 2-Oxobutanoate <=> 2-(alpha-Hydroxypropyl)thiamine diphosphate. 2-Oxobutanoate + Thiamin diphosphate <=> 2-(alpha-Hydroxypropyl)thiamine diphosphate + CO2 (R10996, EC 1.2.4.4). Catalysed by 2-oxoisovalerate dehydrogenase E1 component subunit alpha: bkdA1; 2-oxoisovalerate dehydrogenase E1 component subunit beta: bkdA2.
- 2-(alpha-Hydroxypropyl)thiamine diphosphate <=> Enzyme N6-(S-propyldihydrolipoyl)lysine. 2-(alpha-Hydroxypropyl)thiamine diphosphate + Enzyme N6-(lipoyl)lysine <=> Enzyme N6-(S-propyldihydrolipoyl)lysine + Thiamin diphosphate (R10997, EC 1.2.4.4). Catalysed by 2-oxoisovalerate dehydrogenase E1 component subunit alpha: bkdA1; 2-oxoisovalerate dehydrogenase E1 component subunit beta: bkdA2.
- (S)-3-Methyl-2-oxopentanoic acid <=> L-Isoleucine. L-Isoleucine + NAD+ + H2O <=> (S)-3-Methyl-2-oxopentanoic acid + Ammonia + NADH + H+ (R02196, EC 1.4.1.9). Catalysed by leucine dehydrogenase: ldh.
- (S)-3-Methyl-2-oxopentanoic acid <=> [Dihydrolipoyllysine-residue (2-methylpropanoyl)transferase] S-(2-methylbutanoyl)dihydrolipoyllysine. (S)-3-Methyl-2-oxopentanoic acid + Enzyme N6-(lipoyl)lysine <=> [Dihydrolipoyllysine-residue (2-methylpropanoyl)transferase] S-(2-methylbutanoyl)dihydrolipoyllysine + CO2 (R04225, EC 1.2.4.4). Catalysed by 2-oxoisovalerate dehydrogenase E1 component subunit alpha: bkdA1; 2-oxoisovalerate dehydrogenase E1 component subunit beta: bkdA2.
- (S)-2-Methylbutanoyl-CoA <=> [Dihydrolipoyllysine-residue (2-methylpropanoyl)transferase] S-(2-methylbutanoyl)dihydrolipoyllysine. (S)-2-Methylbutanoyl-CoA + Enzyme N6-(dihydrolipoyl)lysine <=> CoA + [Dihydrolipoyllysine-residue (2-methylpropanoyl)transferase] S-(2-methylbutanoyl)dihydrolipoyllysine (R03174, EC 2.3.1.168). Catalysed by 2-oxoisovalerate dehydrogenase E2 component (dihydrolipoyl transacylase): bkdB.
- D-Fructose <=> D-Fructose 6-phosphate. ATP + D-Fructose <=> ADP + D-Fructose 6-phosphate (R00760, EC 2.7.1.4). Catalysed by fructokinase: HELO_3631.
- D-Fructose 1-phosphate <=> Glycerone phosphate. D-Fructose 1-phosphate <=> Glycerone phosphate + D-Glyceraldehyde (R02568, EC 4.1.2.13). Catalysed by fructose-bisphosphate aldolase, class II: fbaA; fructose-bisphosphate aldolase, class I: fbaB.
- D-Fructose 1-phosphate <=> D-Fructose 1,6-bisphosphate. ATP + D-Fructose 1-phosphate <=> ADP + D-Fructose 1,6-bisphosphate (R13203, EC 2.7.1.56). Catalysed by 1-phosphofructokinase: fruK (HELO_3697).
- D-Fructose <=> D-Fructose 1-phosphate. Protein N(pi)-phospho-L-histidine + D-Fructose <=> Protein histidine + D-Fructose 1-phosphate (R03232, EC 2.7.1.202). Catalysed by fructose PTS system EIIBC or EIIC component: fruA (HELO_3696).
- alpha-D-Glucose <=> beta-D-Glucose (R01602, EC 5.1.3.3). Catalysed by aldose 1-epimerase: galM.
- beta-D-Glucose <=> beta-D-Glucose 6-phosphate. ATP + beta-D-Glucose <=> ADP + beta-D-Glucose 6-phosphate (R01600, EC 2.7.1.2). Catalysed by glucokinase: glk.
- CTP <=> CMP. CTP + H2O <=> CMP + Diphosphate (R00515, EC 3.6.1.9, 3.6.1.-). Catalysed by nucleoside triphosphate diphosphatase: mazG; nucleoside triphosphate pyrophosphatase: yhdE (HELO_1913).
- CMP <=> Cytosine. CMP + H2O <=> Cytosine + D-Ribose 5-phosphate (R00510, EC 3.2.2.10). Catalysed by pyrimidine/purine-5'-nucleotide nucleosidase: ygdH.
